One subsystem of testcomputeFluxSplitsData (opencobra/cobratoolbox), a genome-scale metabolic model of Homo sapiens: 19 reactions and 18 genes.

- Oxygen + Arachidonate => 15S-Hydroperoxyeicosatetraenoate in the cytosol. Arachidonate 15-Lipoxygenase (EC 1.13.11.33), encoded by ALOX15B or ALOX15. PMID 11839751. Converts arachidonic acid to 15S-hydroperoxyeicosatetraenoic acid. Also acts on C-12 of arachidonate as well as on linoleic acid. NJ
- Oxygen + Arachidonate => 5(S)-Hydroperoxyeicosatetraenoic Acid in the cytosol. Arachidonate 5-Lipoxygenase (EC 1.13.11.34), encoded by ALOX5. PMID 2829172. cofactors + usage still not clear see version ALOX5b for ATP concomittant hydrolysis - literature notes in vitro requirement for Ca and ATP for activity in addition to Fe
- 5(S)-Hydroperoxyeicosatetraenoic Acid => Water + Leukotriene A4 in the cytosol. Arachidonate 5-Lipoxygenase (EC 1.13.11.34), encoded by ALOX5. PMID 11160764, 2829172. cofactors + usage still not clear unknown mechanism - biochemistry supported by  PMID: 2829172, 11160764
- Water + Leukotriene A4 => Leukotriene B4 in the cytosol. Leukotriene A-4 Hydrolase (EC 3.3.2.6), encoded by LTA4H. PMID 7918238.
- Nicotinamide Adenine Dinucleotide + Leukotriene B4 <=> Proton + Nicotinamide Adenine Dinucleotide - Reduced + 12-Oxo-Leukotriene B4 in the cytosol. Carbonyl Reductase (NADPH) (EC 1.1.1.184), encoded by CBR3 or CBR1. PMID 11368003, 9799565, 9862787.
- Proton + Nicotinamide Adenine Dinucleotide - Reduced + 12-Oxo-Leukotriene B4 <=> Nicotinamide Adenine Dinucleotide + 10,11-Dihydro-12-Oxo-Ltb4 in the cytosol. RE3430 (EC 1.4.3.6), encoded by CBR1. PMID 8244977, 9862787.
- Prostaglandin E2 <=> Water + Prostaglandin-A2 in the mitochondrion. RE2078, no gene assigned. PMID 10200320, 234423.
- Nicotinamide Adenine Dinucleotide + Leukotriene B4 <=> Proton + Nicotinamide Adenine Dinucleotide - Reduced + 12-Oxo-Leukotriene B4 in the peroxisome. Carbonyl Reductase (NADPH) (EC 1.1.1.184), encoded by DHRS4. PMID 11368003, 9799565, 9862787.
- Proton + Nicotinamide Adenine Dinucleotide - Reduced + 12-Oxo-Leukotriene B4 <=> Nicotinamide Adenine Dinucleotide + 10,11-Dihydro-12-Oxo-Ltb4 in the peroxisome. RE3430 (EC 1.14.13.30), no gene assigned. PMID 8244977, 9862787.
- Proton + Nicotinamide Adenine Dinucleotide Phosphate - Reduced + 10,11-Dihydro-12-Oxo-Ltb4 <=> Nicotinamide Adenine Dinucleotide Phosphate + 10,11-Dihydro-12-Epi-Leukotriene B4 in the peroxisome. Carbonyl Reductase (NADPH) (EC 1.1.1.184), encoded by DHRS4. PMID 8244977, 9862787.
- 2 Proton + Prostaglandin-G2 => Water + Prostaglandin H2 in the endoplasmic reticulum. Prostaglandin-Endoperoxide Synthase (EC 1.14.99.1), encoded by PTGS2 or PTGS1. PMID 4514999.
- Prostaglandin H2 <=> Prostaglandin E2 in the endoplasmic reticulum. Prostaglandin E Synthase (EC 5.3.99.3), encoded by PTGES2 or PTGES2 or PTGES or PTGES2 or PTGES or PTGES2. PMID 11847219.
- Prostaglandin H2 <=> Prostaglandin I2 in the endoplasmic reticulum. Prostaglandin I2 Synthase (EC 5.3.99.4), encoded by PTGIS. PMID 2120373, 2491846.
- Prostaglandin H2 => Thromboxane A2 in the endoplasmic reticulum. Thromboxane-A Synthase (EC 5.3.99.5), encoded by TBXAS1. PMID 10903770, 2491846, 7811713.
- Water + Prostaglandin-A2 <=> Prostaglandin E2 in the cytosol. HMR 1321 (EC 4.2.1.-), encoded by RPP14 or SCARF2. PMID 10200320, 234423.
- Proton + Nicotinamide Adenine Dinucleotide Phosphate - Reduced + Prostaglandin E2 => Nicotinamide Adenine Dinucleotide Phosphate + Prostaglandin F2Alpha in the cytosol. Carbonyl Reductase [NADPH] 1 (EC 1.1.1.197), encoded by CBR1. PMID 8740524, 9740676. multiple EC EC 1.1.1.189 EC 1.1.1.197 NJ
- Nicotinamide Adenine Dinucleotide Phosphate + Prostaglandin F2Alpha <=> Proton + Nicotinamide Adenine Dinucleotide Phosphate - Reduced + Prostaglandin H2 in the cytosol. Prostaglandin-F Synthase (EC 1.1.1.188), no gene assigned. PMID 12543809, 7948008.
- Prostaglandin H2 <=> Prostaglandin D2 in the cytosol. Prostaglandin-H2 D-Isomerase [Precursor] (EC 5.3.99.2), encoded by PTGDS or HPGDS. PMID 9065498, 9353279. noted on RER, but also cytoplasmic structures NJ
- Nicotinamide Adenine Dinucleotide + Prostaglandin F2Alpha <=> Proton + Nicotinamide Adenine Dinucleotide - Reduced + 15-Keto-Prostaglandin F2A in the cytosol. Formation of 15-Keto-Prostaglandin F2A (EC 1.1.1.141, 1.1.1.196), encoded by HPGD. PMID 21962087. smiley solution for gap filling

Genes: ALOX15B, ALOX15, ALOX5, CBR1, LTA4H, PTGDS, HPGDS, PTGES2, PTGES, PTGIS, TBXAS1, CBR3, DHRS4, HPGD, PTGS2, PTGS1, RPP14, SCARF2

Subsystem: Eicosanoid metabolism